De Novo Triacylglycerol Biosynthesis TG(20:2(11Z,14Z)/14:0/22:2(13Z,16Z)) (PW142666)

Organism: Mus musculus
Category: Metabolic
Propagated by homology from PW035417

Description:
A triglyceride (TG, triacylglycerol, TAG, or triacylglyceride) is an ester derived from glycerol and three fatty acids. Triglycerides are the main constituents of body fat in humans and other animals, as well as vegetable fat. They are also present in the blood to enable the bidirectional transference of adipose fat and blood glucose from the liver, and are a major component of human skin oils. (Wikipedia) De novo biosynthesis of triglycerides is also known as the phosphatidic acid pathway, and it is mainly associated with the liver and adipose tissue. All membrane-localized enzymes are coloured dark green in the image. First, dihydroxyacetone phosphate (or glycerone phosphate) from glycolysis is used by the cytosolic enzyme glycerol-3-phosphate dehydrogenase [NAD(+)] to synthesize sn-glycerol 3-phosphate. Second, the mitochondrial outer membrane enzyme glycerol-3-phosphate acyltransferase esterifies an acyl-group to the sn-1 position of sn-glycerol 3-phosphate to form 1-acyl-sn-glycerol 3-phosphate (lysophosphatidic acid or LPA). The next three steps are localized to the endoplasmic reticulum membrane. The enzyme 1-acyl-sn-glycerol-3-phosphate acyltransferase converts LPA into phosphatidic acid (1,2-diacyl-sn-glycerol 3-phosphate) by esterifying an acyl-group to the sn-2 position of the glycerol backbone. Next, magnesium-dependent phosphatidate phosphatase catalyzes the conversion of phosphatidic acid into diacylglycerol. Last, the enzyme diacylglycerol O-acyltransferase synthesizes triacylglycerol from diacylglycerol and a fatty acyl-CoA.

Reactions among these elements:
1. Dihydroxyacetone phosphate + NADH => Glycerol 3-phosphate + NAD; catalyst: Glycerol-3-phosphate dehydrogenase [NAD(+)], cytoplasmic (Gpd1)
2. Eicosadienoyl-CoA + Glycerol 3-phosphate => Coenzyme A + LysoPA(20:2(11Z,14Z)/0:0); catalyst: Glycerol-3-phosphate acyltransferase (Gpam)
3. LysoPA(20:2(11Z,14Z)/0:0) + Tetradecanoyl-CoA  => Coenzyme A + PA(20:2(11Z,14Z)/14:0); catalyst: 1-Acyl-sn-glycerol-3-phosphate acyltransferase
4. PA(20:2(11Z,14Z)/14:0) + Water => DG(20:2(11Z,14Z)/14:0/0:0) + Phosphate; catalyst: Phosphatidate phosphatase
5. DG(20:2(11Z,14Z)/14:0/0:0) + Docosadienoyl-CoA => TG(20:2(11Z,14Z)/14:0/22:2(13Z,16Z)) + Coenzyme A; catalyst: Diacylglycerol O-acyltransferase

Proteins:
Glycerol-3-phosphate dehydrogenase [NAD(+)], cytoplasmic (Gpd1, P13707); Glycerol-3-phosphate dehydrogenase [NAD(+)], cytoplasmic (Gpd1, Q5DTS5); Glycerol-3-phosphate acyltransferase; 1-acyl-sn-glycerol-3-phosphate acyltransferase

Genes in the diagram:
Gpam, Agpat1, Lpin1, Dgat1

Metabolites:
Coenzyme A; DG(20:2(11Z,14Z)/14:0/0:0); Dihydroxyacetone phosphate; Docosadienoyl-CoA; Eicosadienoyl-CoA; Glycerol 3-phosphate; Hydrogen Ion; LysoPA(20:2(11Z,14Z)/0:0); NAD; NADH; PA(20:2(11Z,14Z)/14:0); Phosphate; Tetradecanoyl-CoA ; TG(20:2(11Z,14Z)/14:0/22:2(13Z,16Z)); Water